AGORA2 Escherichia coli HM27: CoA synthesis
Organism: Escherichia coli HM27
13 reactions and 18 genes.

1. ATP:Pantothenate 4-Phosphotransferase (r0578), EC 2.7.1.33
   ATP + pantetheine ⇌ ADP + H+ + Pantetheine 4-phosphate  (cytosol)
   Genes: HM27_RS15355
   MetaNetX MNXR5843

2. Phosphopantetheine Adenylyltransferase (Ec 2.7.7.3) (PTPAT)
   ATP + H+ + Pantetheine 4-phosphate → Dephospho-CoA + Diphosphate  (cytosol)
   Genes: WP_001171873.1 or HM27_RS11935
   MetaNetX MNXR4514

3. Dephospho Coenzyme A Kinase (DPCOAK), EC 2.7.1.24
   ATP + Dephospho-CoA → ADP + CoA + H+  (cytosol)
   Genes: HM27_RS18225 or WP_001269524.1
   Rhea 18248; KEGG R00130; MetaNetX MNXR97762

4. 2 dehydropantoate formaldehyde lyase 3 methyl 2 oxobutanoate forming (2DHPL)
   2-Dehydropantoate ⇌ 3-methyl-2-oxobutanoate + formaldehyde  (cytosol)
   Genes: HM27_RS07985
   MetaNetX MNXR7147

5. 3-methyl-2-oxobutanoate hydroxymethyltransferase (MOHMT), EC 2.1.2.11
   3-methyl-2-oxobutanoate + H2O + 5,10-Methylenetetrahydrofolate → 2-Dehydropantoate + 5,6,7,8-Tetrahydrofolate  (cytosol)
   Genes: (HM27_RS17095 or WP_000805462.1) or HM27_RS07985
   MetaNetX MNXR3626

6. 2 dehydropantoate 2 reductase (DPRr), EC 1.1.1.169
   2-Dehydropantoate + H+ + NADPH ⇌ NADP+ + (R)-Pantoate  (cytosol)
   Genes: (HM27_RS05165 or WP_019841281.1) or (HM27_RS20220 or WP_000705871.1) or (WP_000705871.1 or HM27_RS20220)
   MetaNetX MNXR1788

7. pantothenate synthase (PANTS), EC 6.3.2.1
   beta-alanine + ATP + (R)-Pantoate → AMP + H+ + (R)-Pantothenate + Diphosphate  (cytosol)
   Genes: HM27_RS17100 or WP_001468145.1
   MetaNetX MNXR4088

8. Pantothenate Kinase (PNTK), EC 2.7.1.33
   ATP + (R)-Pantothenate → D-4-Phosphopantothenate + ADP + H+  (cytosol)
   Genes: HM27_RS15355 or HM27_RS15355
   Rhea 16376; KEGG R03018; MetaNetX MNXR103050

9. Phosphopantothenate-Cysteine Ligase (PPNCL3), EC 6.3.2.-, 6.3.2.5
   D-4-Phosphopantothenate + ATP + L-cysteine → N-((R)-4-Phosphopantothenoyl)-L-cysteine + AMP + H+ + Diphosphate  (cytosol)
   Genes: HM27_RS11960
   Rhea 25159; KEGG R04230; MetaNetX MNXR103120

10. Phosphopantothenoylcysteine Decarboxylase (PPCDC), EC 4.1.1.36
   N-((R)-4-Phosphopantothenoyl)-L-cysteine + H+ → CO2 + Pantetheine 4-phosphate  (cytosol)
   Genes: HM27_RS11960 and (WP_000050149.1 or HM27_RS11960)
   Rhea 16796; KEGG R03269; MetaNetX MNXR103098

11. (R)-4-Phosphopantothenate:L-Cysteine Ligase Ec:6.3.2.5 (r0671)
   D-4-Phosphopantothenate + CTP + L-cysteine → N-((R)-4-Phosphopantothenoyl)-L-cysteine + CMP + H+ + Diphosphate  (cytosol)
   Genes: HM27_RS11960
   MetaNetX MNXR4400

12. acyl-carrier protein synthase (ACPS1), EC 2.7.8.7
   apoprotein + CoA → acyl carrier protein + H+ + adenosine 3,5-bismonophosphate(4-)  (cytosol)
   Genes: HM27_RS10860
   MetaNetX MNXR81542

13. [acyl-carrier-protein] phosphodiesterase (ACPpds), EC 3.1.4.14
   acyl carrier protein + H2O → apoprotein + H+ + Pantetheine 4-phosphate  (cytosol)
   Genes: HM27_RS20115
   MetaNetX MNXR81549